enterocyte_VMH_v3 (Anna-cell/mimeco): Oxidative Phosphorylation (part 2 of 3)
Organism: Homo sapiens
8 reactions and 99 genes.
The model file names no subsystems; reactions are grouped by the subsystem or pathway that their identifiers have in BiGG, VMH, KEGG or MetaCyc, so a group may be only a fragment of its pathway.

(continued) and ATP5MF and ATP5ME and ATP5PB) or (ATP5MG and NSF and ATP5MC1 and ATP5MF and ATP5PD and ATP5PF and ATP5ME and ATP5PB) or (ATP5MG and NSF and ATP5PD and ATP5PF and ATP5MC2 and ATP5PB and ATP5MF and ATP5ME) or (NSF and ATP5MF and ATP5PB and ATP5PD and ATP5PF and ATP5ME and ATP5MC3 and ATP5MG) or (ATP5MG and ATP5MC2 and NSF and ATP5PD and ATP5MF and ATP5PB and ATP5PF and ATP5ME) or (NSF and ATP5MF and ATP5PB and ATP5PD and ATP5ME and ATP5MC3 and ATP5MG and ATP5PF) or (ATP5MC2 and NSF and ATP5PB and ATP5PD and ATP5ME and ATP5MG and ATP5MF and ATP5PF) or (ATP5MC3 and NSF and ATP5MF and ATP5PB and ATP5PD and ATP5ME and ATP5MG and ATP5PF) or (NSF and ATP5PD and ATP5PF and ATP5ME and ATP5MC3 and ATP5PB and ATP5MG and ATP5MF) or (NSF and ATP5PB and ATP5PF and ATP5PD and ATP5ME and ATP5MC3 and ATP5MG and ATP5MF) or (ATP5MG and NSF and ATP5PD and ATP5MF and ATP5PB and ATP5PF and ATP5MC1 and ATP5ME) or (NSF and ATP5MF and ATP5PB and ATP5PD and ATP5MC1 and ATP5ME and ATP5MG and ATP5PF) or (NSF and ATP5MF and ATP5PB and ATP5PD and ATP5ME and ATP5MG and ATP5PF and ATP5MC3) or (ATP5MG and NSF and ATP5PD and ATP5PF and ATP5MC2 and ATP5MF and ATP5ME and ATP5PB) or (ATP5MG and NSF and ATP5MC1 and ATP5MF and ATP5PB and ATP5PD and ATP5PF and ATP5ME) or (ATP5MG and ATP5MC2 and NSF and ATP5PD and ATP5PF and ATP5MF and ATP5ME and ATP5PB) or (NSF and ATP5PB and ATP5PD and ATP5PF and ATP5ME and ATP5MG and ATP5MC2 and ATP5MF) or (ATP5MG and NSF and ATP5PD and ATP5MF and ATP5PF and ATP5MC2 and ATP5PB and ATP5ME) or (ATP5MC3 and NSF and ATP5PD and ATP5ME and ATP5PB and ATP5MG and ATP5MF and ATP5PF) or (ATP5MG and ATP5MC2 and NSF and ATP5PD and ATP5MF and ATP5PF and ATP5PB and ATP5ME) or (NSF and ATP5PB and ATP5PD and ATP5ME and ATP5MG and ATP5MF and ATP5MC3 and ATP5PF) or (ATP5MC2 and NSF and ATP5PB and ATP5PD and ATP5PF and ATP5ME and ATP5MG and ATP5MF) or (ATP5MG and NSF and ATP5PD and ATP5MF and ATP5PF and ATP5MC3 and ATP5ME and ATP5PB) or (NSF and ATP5PB and ATP5PD and ATP5ME and ATP5MG and ATP5PF and ATP5MC3 and ATP5MF) or (ATP5MG and NSF and ATP5PD and ATP5MF and ATP5PB and ATP5PF and ATP5ME and ATP5MC3) or (ATP5MG and NSF and ATP5PD and ATP5MF and ATP5PB and ATP5PF and ATP5ME and ATP5MC3) or (ATP5MC3 and NSF and ATP5PB and ATP5PD and ATP5ME and ATP5MG and ATP5PF and ATP5MF) or (ATP5MC3 and ATP5MG and NSF and ATP5PD and ATP5MF and ATP5PB and ATP5PF and ATP5ME) or (NSF and ATP5PB and ATP5PD and ATP5MC1 and ATP5ME and ATP5MG and ATP5MF and ATP5PF) or (ATP5MG and NSF and ATP5PD and ATP5MF and ATP5MC3 and ATP5PF and ATP5ME and ATP5PB) or (NSF and ATP5PD and ATP5PF and ATP5ME and ATP5MC3 and ATP5PB and ATP5MG and ATP5MF) or (ATP5MG and NSF and ATP5PD and ATP5MF and ATP5PB and ATP5MC3 and ATP5PF and ATP5ME) or (ATP5MG and NSF and ATP5PD and ATP5PF and ATP5MF and ATP5ME and ATP5MC3 and ATP5PB) or (NSF and ATP5PB and ATP5PD and ATP5ME and ATP5MC3 and ATP5MG and ATP5MF and ATP5PF) or (ATP5MG and ATP5MC2 and NSF and ATP5PD and ATP5PB and ATP5PF and ATP5MF and ATP5ME) or (NSF and ATP5PF and ATP5PB and ATP5PD and ATP5MC1 and ATP5ME and ATP5MG and ATP5MF) or (ATP5MC3 and NSF and ATP5PD and ATP5PF and ATP5ME and ATP5PB and ATP5MG and ATP5MF) or (ATP5MG and ATP5MC2 and NSF and ATP5PD and ATP5MF and ATP5PF and ATP5ME and ATP5PB) or (ATP5MG and NSF and ATP5PD and ATP5PB and ATP5MF and ATP5MC3 and ATP5PF and ATP5ME) or (ATP5MG and NSF and ATP5PD and ATP5MF and ATP5PB and ATP5PF and ATP5MC3 and ATP5ME) or (NSF and ATP5PB and ATP5PD and ATP5PF and ATP5ME and ATP5MG and ATP5MC2 and ATP5MF) or (ATP5MG and NSF and ATP5PD and ATP5PB and ATP5MF and ATP5MC2 and ATP5PF and ATP5ME) or (ATP5MC3 and ATP5MG and NSF and ATP5PD and ATP5MF and ATP5PF and ATP5ME and ATP5PB) or (NSF and ATP5MF and ATP5PD and ATP5ME and ATP5PB and ATP5MG and ATP5MC2 and ATP5PF) or (NSF and ATP5PB and ATP5PD and ATP5PF and ATP5MC1 and ATP5ME and ATP5MG and ATP5MF) or (ATP5MC2 and NSF and ATP5MF and ATP5PB and ATP5PD and ATP5ME and ATP5MG and ATP5PF) or (ATP5MC3 and ATP5MG and NSF and ATP5PD and ATP5PB and ATP5PF and ATP5MF and ATP5ME) or (ATP5MC3 and ATP5MG and NSF and ATP5PD and ATP5MF and ATP5PF and ATP5ME and ATP5PB) or (ATP5MG and NSF and ATP5PD and ATP5PB and ATP5MF and ATP5MC1 and ATP5PF and ATP5ME) or (ATP5MG and NSF and ATP5PD and ATP5MF and ATP5MC2 and ATP5PB and ATP5PF and ATP5ME) or (ATP5MG and NSF and ATP5MC1 and ATP5PD and ATP5PB and ATP5MF and ATP5PF and ATP5ME) or (ATP5MC3 and ATP5MG and NSF and ATP5PD and ATP5MF and ATP5PB and ATP5PF and ATP5ME) or (ATP5MG and NSF and ATP5MC1 and ATP5PD and ATP5MF and ATP5PB and ATP5PF and ATP5ME) or (ATP5MG and NSF and ATP5PD and ATP5MF and ATP5PB and ATP5PF and ATP5MC1 and ATP5ME) or (ATP5MG and NSF and ATP5PD and ATP5MF and ATP5PF and ATP5ME and ATP5MC3 and ATP5PB) or (ATP5MC2 and NSF and ATP5PB and ATP5PD and ATP5PF and ATP5ME and ATP5MG and ATP5MF) or (ATP5MG and NSF and ATP5MC1 and ATP5PD and ATP5PB and ATP5MF and ATP5PF and ATP5ME) or (NSF and ATP5MF and ATP5PB and ATP5PD and ATP5ME and ATP5MC3 and ATP5MG and ATP5PF) or (NSF and ATP5PB and ATP5PD and ATP5ME and ATP5MC3 and ATP5MG and ATP5PF and ATP5MF) or (ATP5MG and NSF and ATP5MC1 and ATP5PB and ATP5PD and ATP5PF and ATP5MF and ATP5ME) or (ATP5MC3 and ATP5MG and NSF and ATP5PD and ATP5PB and ATP5PF and ATP5MF and ATP5ME) or (ATP5MG and NSF and ATP5PD and ATP5MF and ATP5PF and ATP5MC1 and ATP5ME and ATP5PB) or (ATP5MG and NSF and ATP5MC1 and ATP5PB and ATP5MF and ATP5PD and ATP5PF and ATP5ME) or (ATP5MC3 and NSF and ATP5MF and ATP5PD and ATP5PF and ATP5ME and ATP5PB and ATP5MG) or (ATP5MG and NSF and ATP5PD and ATP5PB and ATP5PF and ATP5MF and ATP5MC3 and ATP5ME) or (ATP5MG and NSF and ATP5PD and ATP5MF and ATP5PF and ATP5MC1 and ATP5ME and ATP5PB) or (ATP5MG and NSF and ATP5PD and ATP5PB and ATP5MF and ATP5PF and ATP5ME and ATP5MC3) or (ATP5MG and NSF and ATP5PD and ATP5MF and ATP5MC2 and ATP5PF and ATP5ME and ATP5PB) or (NSF and ATP5PB and ATP5PD and ATP5ME and ATP5MG and ATP5MC2 and ATP5MF and ATP5PF) or (NSF and ATP5MF and ATP5PB and ATP5PD and ATP5PF and ATP5ME and ATP5MG and ATP5MC3) or (ATP5MG and NSF and ATP5PD and ATP5PB and ATP5MF and ATP5MC2 and ATP5PF and ATP5ME) or (ATP5MC2 and NSF and ATP5MF and ATP5PB and ATP5PD and ATP5PF and ATP5ME and ATP5MG) or (NSF and ATP5MF and ATP5PB and ATP5PD and ATP5MC1 and ATP5ME and ATP5MG and ATP5PF) or (NSF and ATP5MF and ATP5PF and ATP5PD and ATP5ME and ATP5PB and ATP5MG and ATP5MC2) or (ATP5MG and NSF and ATP5MC1 and ATP5PD and ATP5MF and ATP5PF and ATP5ME and ATP5PB) or (ATP5MG and NSF and ATP5MC1 and ATP5PD and ATP5PF and ATP5MF and ATP5ME and ATP5PB) or (ATP5MG and NSF and ATP5PD and ATP5PF and ATP5MF and ATP5MC1 and ATP5ME and ATP5PB) or (ATP5MG and NSF and ATP5PD and ATP5MF and ATP5MC1 and ATP5PF and ATP5ME and ATP5PB) or (ATP5MG and NSF and ATP5MC1 and ATP5PD and ATP5PF and ATP5MF and ATP5ME and ATP5PB) or (ATP5MC2 and NSF and ATP5PD and ATP5ME and ATP5PB and ATP5MG and ATP5PF and ATP5MF) or (ATP5MG and NSF and ATP5PD and ATP5MF and ATP5PB and ATP5MC1 and ATP5PF and ATP5ME) or (NSF and ATP5PD and ATP5ME and ATP5MC3 and ATP5PB and ATP5MG and ATP5MF and ATP5PF) or (ATP5MG and NSF and ATP5PD and ATP5MF and ATP5PB and ATP5PF and ATP5MC3 and ATP5ME) or (ATP5MG and ATP5MC2 and NSF and ATP5PD and ATP5PB and ATP5MF and ATP5PF and ATP5ME) or (ATP5MG and NSF and ATP5PD and ATP5PB and ATP5MF and ATP5PF and ATP5MC3 and ATP5ME) or (ATP5MG and NSF and ATP5PD and ATP5PF and ATP5MF and ATP5MC3 and ATP5ME and ATP5PB) or (ATP5MG and ATP5MC2 and NSF and ATP5PD and ATP5MF and ATP5PB and ATP5PF and ATP5ME) or (ATP5MC3 and NSF and ATP5MF and ATP5PB and ATP5PD and ATP5PF and ATP5ME and ATP5MG) or (ATP5MG and NSF and ATP5PD and ATP5PB and ATP5PF and ATP5MF and ATP5ME and ATP5MC3) or (ATP5MC3 and NSF and ATP5PB and ATP5PD and ATP5ME and ATP5MG and ATP5MF and ATP5PF) or (ATP5MC3 and ATP5MG and NSF and ATP5PD and ATP5MF and ATP5PB and ATP5PF and ATP5ME) or (ATP5MC2 and NSF and ATP5PD and ATP5ME and ATP5PB and ATP5MG and ATP5MF and ATP5PF) or (NSF and ATP5PB and ATP5PD and ATP5MC1 and ATP5ME and ATP5MG and ATP5PF and ATP5MF) or (NSF and ATP5MF and ATP5PD and ATP5ME and ATP5MC3 and ATP5PB and ATP5MG and ATP5PF) or (ATP5MG and NSF and ATP5PD and ATP5MC2 and ATP5MF and ATP5PF and ATP5ME and ATP5PB) or (NSF and ATP5PF and ATP5PB and ATP5PD and ATP5ME and ATP5MG and ATP5MC3 and ATP5MF) or (ATP5MG and NSF and ATP5PD and ATP5PB and ATP5PF and ATP5MC2 and ATP5MF and ATP5ME) or (ATP5MC3 and ATP5MG and NSF and ATP5PD and ATP5MF and ATP5PF and ATP5ME and ATP5PB) or (ATP5MG and NSF and ATP5MC1 and ATP5MF and ATP5PB and ATP5PD and ATP5PF and ATP5ME) or (ATP5MC3 and ATP5MG and NSF and ATP5PD and ATP5MF and ATP5PF and ATP5ME and ATP5PB) or (ATP5MC3 and NSF and ATP5MF and ATP5PD and ATP5ME and ATP5PB and ATP5MG and ATP5PF) or (ATP5MG and ATP5MC2 and NSF and ATP5PD and ATP5PB and ATP5MF and ATP5PF and ATP5ME) or (NSF and ATP5MF and ATP5PD and ATP5ME and ATP5MC3 and ATP5PB and ATP5MG and ATP5PF) or (NSF and ATP5MF and ATP5PD and ATP5MC1 and ATP5ME and ATP5PB and ATP5MG and ATP5PF) or (NSF and ATP5MF and ATP5PD and ATP5MC1 and ATP5ME and ATP5PB and ATP5MG and ATP5PF) or (NSF and ATP5PB and ATP5PD and ATP5ME and ATP5MG and ATP5MF and ATP5MC3 and ATP5PF) or (ATP5MG and NSF and ATP5PD and ATP5MF and ATP5PF and ATP5PB and ATP5ME and ATP5MC3) or (ATP5MG and NSF and ATP5PD and ATP5MF and ATP5PB and ATP5PF and ATP5ME and ATP5MC3) or (ATP5MG and NSF and ATP5PD and ATP5PB and ATP5MF and ATP5PF and ATP5ME and ATP5MC3) or (NSF and ATP5PB and ATP5PD and ATP5MC1 and ATP5ME and ATP5MG and ATP5MF and ATP5PF) or (ATP5MG and NSF and ATP5MC1 and ATP5PD and ATP5PB and ATP5PF and ATP5MF and ATP5ME) or (ATP5MC2 and NSF and ATP5MF and ATP5PD and ATP5ME and ATP5PB and ATP5MG and ATP5PF) or (NSF and ATP5PB and ATP5PD and ATP5ME and ATP5MC3 and ATP5MG and ATP5MF and ATP5PF) or (ATP5MG and NSF and ATP5PD and ATP5PF and ATP5MF and ATP5PB and ATP5MC1 and ATP5ME) or (NSF and ATP5PB and ATP5PD and ATP5PF and ATP5ME and ATP5MC3 and ATP5MG and ATP5MF) or (NSF and ATP5PD and ATP5ME and ATP5PB and ATP5MG and ATP5MC2 and ATP5MF and ATP5PF) or (NSF and ATP5MF and ATP5PB and ATP5PD and ATP5ME and ATP5MG and ATP5PF and ATP5MC3) or (ATP5MG and ATP5MC2 and NSF and ATP5PD and ATP5MF and ATP5PF and ATP5ME and ATP5PB) or (ATP5MG and NSF and ATP5PD and ATP5PF and ATP5MF and ATP5MC2 and ATP5ME and ATP5PB) or (NSF and ATP5PB and ATP5PD and ATP5MC1 and ATP5ME and ATP5MG and ATP5MF and ATP5PF) or (NSF and ATP5MF and ATP5PB and ATP5PD and ATP5PF and ATP5ME and ATP5MG and ATP5MC2) or (ATP5MG and NSF and ATP5PD and ATP5MF and ATP5PB and ATP5MC3 and ATP5PF and ATP5ME) or (ATP5MC3 and NSF and ATP5PD and ATP5PF and ATP5ME and ATP5PB and ATP5MG and ATP5MF) or (NSF and ATP5MF and ATP5PB and ATP5PD and ATP5PF and ATP5ME and ATP5MC3 and ATP5MG) or (NSF and ATP5MF and ATP5PD and ATP5ME and ATP5PB and ATP5MG and ATP5MC2 and ATP5PF) or (ATP5MG and NSF and ATP5MC1 and ATP5MF and ATP5PD and ATP5PF and ATP5ME and ATP5PB) or (ATP5MG and ATP5MC2 and NSF and ATP5PD and ATP5MF and ATP5PB and ATP5PF and ATP5ME) or (ATP5MG and NSF and ATP5PD and ATP5PB and ATP5MF and ATP5MC3 and ATP5PF and ATP5ME) or (ATP5MG and ATP5MC2 and NSF and ATP5PD and ATP5PB and ATP5PF and ATP5MF and ATP5ME) or (ATP5MC3 and NSF and ATP5PB and ATP5PD and ATP5ME and ATP5MG and ATP5MF and ATP5PF) or (ATP5MG and NSF and ATP5MC1 and ATP5PD and ATP5PB and ATP5MF and ATP5PF and ATP5ME) or (ATP5MG and NSF and ATP5MC1 and ATP5PD and ATP5MF and ATP5PB and ATP5PF and ATP5ME) or (ATP5MG and NSF and ATP5MC1 and ATP5PB and ATP5MF and ATP5PD and ATP5PF and ATP5ME) or (ATP5MG and NSF and ATP5PD and ATP5PB and ATP5MC2 and ATP5PF and ATP5MF and ATP5ME) or (NSF and ATP5PB and ATP5PF and ATP5PD and ATP5ME and ATP5MG and ATP5MC2 and ATP5MF) or (ATP5MC3 and ATP5MG and NSF and ATP5PD and ATP5MF and ATP5PF and ATP5ME and ATP5PB) or (ATP5MC3 and ATP5MG and NSF and ATP5PD and ATP5PB and ATP5MF and ATP5PF and ATP5ME) or (ATP5MG and NSF and ATP5PD and ATP5PF and ATP5PB and ATP5MF and ATP5ME and ATP5MC3) or (ATP5MC2 and NSF and ATP5PF and ATP5PB and ATP5PD and ATP5ME and ATP5MG and ATP5MF) or (NSF and ATP5MF and ATP5PD and ATP5MC1 and ATP5ME and ATP5PB and ATP5MG and ATP5PF) or (ATP5MG and NSF and ATP5MC1 and ATP5MF and ATP5PF and ATP5PB and ATP5PD and ATP5ME) or (NSF and ATP5PF and ATP5PB and ATP5PD and ATP5ME and ATP5MG and ATP5MC2 and ATP5MF) or (ATP5MG and NSF and ATP5MC1 and ATP5PD and ATP5MF and ATP5PF and ATP5ME and ATP5PB) or (ATP5MG and NSF and ATP5PD and ATP5PF and ATP5PB and ATP5MF and ATP5MC1 and ATP5ME) or (ATP5MG and NSF and ATP5MC1 and ATP5PD and ATP5MF and ATP5PB and ATP5PF and ATP5ME) or (ATP5MC3 and ATP5MG and NSF and ATP5PD and ATP5MF and ATP5PF and ATP5ME and ATP5PB) or (ATP5MC3 and ATP5MG and NSF and ATP5PD and ATP5PB and ATP5MF and ATP5PF and ATP5ME) or (ATP5MG and NSF and ATP5PD and ATP5PF and ATP5MF and ATP5MC3 and ATP5ME and ATP5PB) or (NSF and ATP5PB and ATP5PD and ATP5ME and ATP5MC3 and ATP5MG and ATP5MF and ATP5PF) or (ATP5MG and NSF and ATP5PD and ATP5MF and ATP5MC2 and ATP5PF and ATP5ME and ATP5PB) or (ATP5MG and NSF and ATP5MC1 and ATP5PD and ATP5MF and ATP5PB and ATP5PF and ATP5ME) or (ATP5MG and NSF and ATP5MC1 and ATP5PB and ATP5PD and ATP5MF and ATP5PF and ATP5ME) or (ATP5MG and NSF and ATP5PD and ATP5MF and ATP5PF and ATP5ME and ATP5MC3 and ATP5PB) or (ATP5MC3 and ATP5MG and NSF and ATP5PD and ATP5MF and ATP5PF and ATP5ME and ATP5PB) or (ATP5MC2 and NSF and ATP5MF and ATP5PB and ATP5PD and ATP5ME and ATP5MG and ATP5PF) or (NSF and ATP5PD and ATP5ME and ATP5PB and ATP5MG and ATP5MC2 and ATP5PF and ATP5MF) or (ATP5MG and NSF and ATP5PD and ATP5MF and ATP5PF and ATP5MC1 and ATP5ME and ATP5PB) or (ATP5MG and NSF and ATP5MC1 and ATP5PD and ATP5MF and ATP5PF and ATP5ME and ATP5PB) or (ATP5MG and NSF and ATP5PD and ATP5MF and ATP5PF and ATP5ME and ATP5MC3 and ATP5PB) or (ATP5MG and NSF and ATP5PD and ATP5MC2 and ATP5PB and ATP5MF and ATP5PF and ATP5ME) or (ATP5MC3 and NSF and ATP5PB and ATP5PF and ATP5PD and ATP5ME and ATP5MG and ATP5MF) or (ATP5MG and NSF and ATP5MC1 and ATP5PD and ATP5MF and ATP5PF and ATP5ME and ATP5PB) or (ATP5MC3 and NSF and ATP5PB and ATP5PD and ATP5PF and ATP5ME and ATP5MG and ATP5MF) or (ATP5MC2 and NSF and ATP5PD and ATP5ME and ATP5PB and ATP5MG and ATP5PF and ATP5MF) or (ATP5MG and NSF and ATP5PD and ATP5MF and ATP5PB and ATP5PF and ATP5ME and ATP5MC3) or (ATP5MG and NSF and ATP5PD and ATP5MF and ATP5MC2 and ATP5PF and ATP5ME and ATP5PB) or (ATP5MG and ATP5MC2 and NSF and ATP5PD and ATP5MF and ATP5PF and ATP5ME and ATP5PB) or (ATP5MG and NSF and ATP5PD and ATP5MF and ATP5PB and ATP5PF and ATP5MC1 and ATP5ME) or (NSF and ATP5PB and ATP5PD and ATP5PF and ATP5ME and ATP5MG and ATP5MF and ATP5MC3) or (ATP5MG and NSF and ATP5PD and ATP5PB and ATP5MF and ATP5PF and ATP5ME and ATP5MC3) or (ATP5MC2 and NSF and ATP5PF and ATP5PD and ATP5ME and ATP5PB and ATP5MG and ATP5MF) or (NSF and ATP5PB and ATP5PD and ATP5ME and ATP5MC3 and ATP5MG and ATP5PF and ATP5MF) or (ATP5MG and ATP5MC2 and NSF and ATP5PD and ATP5PB and ATP5MF and ATP5PF and ATP5ME) or (ATP5MG and ATP5MC2 and NSF and ATP5PD and ATP5MF and ATP5PB and ATP5PF and ATP5ME) or (ATP5MG and NSF and ATP5PD and ATP5PF and ATP5MF and ATP5MC1 and ATP5ME and ATP5PB) or (ATP5MG and NSF and ATP5MC1 and ATP5PD and ATP5MF and ATP5PF and ATP5ME and ATP5PB) or (ATP5MG and NSF and ATP5MC1 and ATP5MF and ATP5PB and ATP5PD and ATP5PF and ATP5ME) or (NSF and ATP5PB and ATP5PD and ATP5ME and ATP5MG and ATP5PF and ATP5MC3 and ATP5MF) or (ATP5MG and NSF and ATP5MC1 and ATP5PD and ATP5MF and ATP5PB and ATP5PF and ATP5ME) or (NSF and ATP5PD and ATP5ME and ATP5PB and ATP5MG and ATP5MC2 and ATP5PF and ATP5MF) or (ATP5MC3 and ATP5MG and NSF and ATP5PD and ATP5PF and ATP5PB and ATP5MF and ATP5ME) or (ATP5MG and NSF and ATP5MC1 and ATP5PB and ATP5MF and ATP5PD and ATP5PF and ATP5ME) or (NSF and ATP5PB and ATP5PD and ATP5PF and ATP5ME and ATP5MC3 and ATP5MG and ATP5MF) or (NSF and ATP5PF and ATP5PB and ATP5PD and ATP5MC1 and ATP5ME and ATP5MG and ATP5MF) or (ATP5MG and NSF and ATP5PD and ATP5MF and ATP5PB and ATP5PF and ATP5MC2 and ATP5ME) or (ATP5MG and NSF and ATP5PD and ATP5PF and ATP5MF and ATP5PB and ATP5MC3 and ATP5ME) or (ATP5MG and NSF and ATP5PD and ATP5MF and ATP5PB and ATP5PF and ATP5MC3 and ATP5ME) or (NSF and ATP5PD and ATP5PF and ATP5ME and ATP5PB and ATP5MG and ATP5MF and ATP5MC3) or (NSF and ATP5MF and ATP5PD and ATP5ME and ATP5PB and ATP5MG and ATP5MC2 and ATP5PF) or (NSF and ATP5MF and ATP5PF and ATP5PB and ATP5PD and ATP5ME and ATP5MG and ATP5MC3) or (NSF and ATP5PB and ATP5PD and ATP5ME and ATP5MG and ATP5MC2 and ATP5PF and ATP5MF) or (ATP5MC2 and NSF and ATP5MF and ATP5PB and ATP5PD and ATP5ME and ATP5MG and ATP5PF) or (ATP5MC3 and NSF and ATP5PB and ATP5PF and ATP5PD and ATP5ME and ATP5MG and ATP5MF) or (NSF and ATP5PB and ATP5PD and ATP5MC1 and ATP5ME and ATP5MG and ATP5MF and ATP5PF) or (ATP5MG and NSF and ATP5PD and ATP5PB and ATP5PF and ATP5MF and ATP5MC1 and ATP5ME) or (NSF and ATP5PB and ATP5PD and ATP5ME and ATP5MG and ATP5MC2 and ATP5MF and ATP5PF) or (NSF and ATP5MF and ATP5PB and ATP5PD and ATP5MC1 and ATP5ME and ATP5MG and ATP5PF) or (ATP5MG and NSF and ATP5PD and ATP5MF and ATP5PF and ATP5MC3 and ATP5ME and ATP5PB) or (NSF and ATP5PD and ATP5ME and ATP5PB and ATP5MG and ATP5MC2 and ATP5MF and ATP5PF) or (ATP5MG and NSF and ATP5PD and ATP5PB and ATP5PF and ATP5MF and ATP5MC1 and ATP5ME) or (ATP5MG and NSF and ATP5MC1 and ATP5MF and ATP5PB and ATP5PD and ATP5PF and ATP5ME) or (NSF and ATP5MF and ATP5PB and ATP5PD and ATP5ME and ATP5MG and ATP5PF and ATP5MC3) or (NSF and ATP5PB and ATP5PD and ATP5MC1 and ATP5ME and ATP5MG and ATP5MF and ATP5PF) or (ATP5MG and NSF and ATP5MC1 and ATP5MF and ATP5PF and ATP5PD and ATP5ME and ATP5PB) or (ATP5MG and NSF and ATP5PD and ATP5PB and ATP5MC2 and ATP5MF and ATP5PF and ATP5ME) or (NSF and ATP5PB and ATP5PD and ATP5PF and ATP5ME and ATP5MG and ATP5MF and ATP5MC3) or (ATP5MC2 and NSF and ATP5PF and ATP5PD and ATP5ME and ATP5PB and ATP5MG and ATP5MF) or (ATP5MG and NSF and ATP5MC1 and ATP5MF and ATP5PB and ATP5PD and ATP5PF and ATP5ME) or (NSF and ATP5PB and ATP5PD and ATP5ME and ATP5MC3 and ATP5MG and ATP5MF and ATP5PF) or (NSF and ATP5PB and ATP5PD and ATP5MC1 and ATP5ME and ATP5MG and ATP5PF and ATP5MF) or (ATP5MG and NSF and ATP5PD and ATP5MF and ATP5PF and ATP5ME and ATP5MC3 and ATP5PB) or (ATP5MG and NSF and ATP5PD and ATP5MC2 and ATP5MF and ATP5PF and ATP5ME and ATP5PB) or (ATP5MG and NSF and ATP5MC1 and ATP5PD and ATP5MF and ATP5PF and ATP5ME and ATP5PB) or (NSF and ATP5PB and ATP5PD and ATP5ME and ATP5MG and ATP5MC2 and ATP5MF and ATP5PF) or (NSF and ATP5MF and ATP5PF and ATP5PD and ATP5ME and ATP5MC3 and ATP5PB and ATP5MG) or (ATP5MC3 and NSF and ATP5PF and ATP5PB and ATP5PD and ATP5ME and ATP5MG and ATP5MF) or (NSF and ATP5PB and ATP5PD and ATP5ME and ATP5MG and ATP5PF and ATP5MC3 and ATP5MF) or (ATP5MC3 and NSF and ATP5PD and ATP5ME and ATP5PB and ATP5MG and ATP5PF and ATP5MF) or (ATP5MG and NSF and ATP5MC1 and ATP5PD and ATP5MF and ATP5PB and ATP5PF and ATP5ME) or (ATP5MG and ATP5MC2 and NSF and ATP5PD and ATP5PB and ATP5MF and ATP5PF and ATP5ME) or (ATP5MG and ATP5MC2 and NSF and ATP5PD and ATP5MF and ATP5PF and ATP5ME and ATP5PB) or (ATP5MC2 and NSF and ATP5PB and ATP5PD and ATP5ME and ATP5MG and ATP5PF and ATP5MF) or (NSF and ATP5MF and ATP5PF and ATP5PD and ATP5MC1 and ATP5ME and ATP5PB and ATP5MG) or (ATP5MG and NSF and ATP5PD and ATP5MF and ATP5PF and ATP5MC3 and ATP5ME and ATP5PB) or (ATP5MG and ATP5MC2 and NSF and ATP5PD and ATP5MF and ATP5PB and ATP5PF and ATP5ME) or (ATP5MG and ATP5MC2 and NSF and ATP5PD and ATP5PB and ATP5PF and ATP5MF and ATP5ME) or (ATP5MC3 and ATP5MG and NSF and ATP5PD and ATP5PB and ATP5MF and ATP5PF and ATP5ME) or (ATP5MC3 and NSF and ATP5MF and ATP5PB and ATP5PD and ATP5ME and ATP5MG and ATP5PF) or (NSF and ATP5PB and ATP5PD and ATP5ME and ATP5MC3 and ATP5MG and ATP5PF and ATP5MF) or (NSF and ATP5PF and ATP5PD and ATP5ME and ATP5PB and ATP5MG and ATP5MC3 and ATP5MF) or (ATP5MC2 and NSF and ATP5PD and ATP5PF and ATP5ME and ATP5PB and ATP5MG and ATP5MF) or (ATP5MG and NSF and ATP5PD and ATP5MF and ATP5PB and ATP5PF and ATP5MC3 and ATP5ME) or (NSF and ATP5MF and ATP5PB and ATP5PF and ATP5PD and ATP5ME and ATP5MG and ATP5MC3) or (NSF and ATP5PD and ATP5ME and ATP5PB and ATP5MG and ATP5PF and ATP5MC3 and ATP5MF) or (ATP5MG and NSF and ATP5PD and ATP5MF and ATP5PB and ATP5MC1 and ATP5PF and ATP5ME) or (ATP5MC2 and NSF and ATP5MF and ATP5PB and ATP5PD and ATP5ME and ATP5MG and ATP5PF) or (ATP5MG and NSF and ATP5PD and ATP5PB and ATP5MF and ATP5PF and ATP5ME and ATP5MC3) or (NSF and ATP5MF and ATP5PB and ATP5PD and ATP5ME and ATP5MG and ATP5MC2 and ATP5PF) or (NSF and ATP5PB and ATP5PD and ATP5ME and ATP5MG and ATP5MC3 and ATP5MF and ATP5PF) or (ATP5MG and NSF and ATP5PD and ATP5MF and ATP5MC2 and ATP5PB and ATP5PF and ATP5ME) or (ATP5MG and NSF and ATP5PD and ATP5PF and ATP5MF and ATP5MC1 and ATP5ME and ATP5PB) or (ATP5MG and NSF and ATP5MC1 and ATP5PD and ATP5PF and ATP5MF and ATP5PB and ATP5ME) or (NSF and ATP5MF and ATP5PD and ATP5PF and ATP5ME and ATP5MC3 and ATP5PB and ATP5MG) or (ATP5MG and NSF and ATP5MC1 and ATP5PD and ATP5MF and ATP5PB and ATP5PF and ATP5ME) or (ATP5MG and NSF and ATP5PD and ATP5MF and ATP5PB and ATP5PF and ATP5ME and ATP5MC3) or (NSF and ATP5PD and ATP5PF and ATP5ME and ATP5PB and ATP5MG and ATP5MC2 and ATP5MF) or (ATP5MC2 and NSF and ATP5MF and ATP5PD and ATP5ME and ATP5PB and ATP5MG and ATP5PF) or (ATP5MG and NSF and ATP5MC1 and ATP5MF and ATP5PB and ATP5PD and ATP5PF and ATP5ME) or (ATP5MC3 and NSF and ATP5PB and ATP5PD and ATP5ME and ATP5MG and ATP5PF and ATP5MF) or (ATP5MG and NSF and ATP5PD and ATP5PB and ATP5MF and ATP5PF and ATP5ME and ATP5MC3) or (ATP5MG and NSF and ATP5PD and ATP5MF and ATP5MC1 and ATP5PF and ATP5ME and ATP5PB) or (ATP5MG and ATP5MC2 and NSF and ATP5PD and ATP5MF and ATP5PB and ATP5PF and ATP5ME) or (ATP5MG and NSF and ATP5PD and ATP5MF and ATP5PF and ATP5ME and ATP5MC3 and ATP5PB) or (ATP5MC2 and NSF and ATP5PB and ATP5PD and ATP5ME and ATP5MG and ATP5MF and ATP5PF) or (ATP5MC3 and NSF and ATP5PB and ATP5PD and ATP5ME and ATP5MG and ATP5MF and ATP5PF) or (ATP5MC3 and NSF and ATP5MF and ATP5PD and ATP5ME and ATP5PB and ATP5MG and ATP5PF) or (ATP5MG and NSF and ATP5MC1 and ATP5PF and ATP5MF and ATP5PB and ATP5PD and ATP5ME) or (ATP5MG and NSF and ATP5MC1 and ATP5MF and ATP5PD and ATP5PF and ATP5ME and ATP5PB) or (NSF and ATP5MF and ATP5PF and ATP5PB and ATP5PD and ATP5ME and ATP5MC3 and ATP5MG) or (ATP5MG and NSF and ATP5MC1 and ATP5PD and ATP5PB and ATP5PF and ATP5MF and ATP5ME) or (NSF and ATP5PF and ATP5PB and ATP5PD and ATP5ME and ATP5MC3 and ATP5MG and ATP5MF) or (ATP5MG and NSF and ATP5PD and ATP5MC2 and ATP5PB and ATP5PF and ATP5MF and ATP5ME) or (ATP5MG and NSF and ATP5PD and ATP5MF and ATP5PB and ATP5PF and ATP5ME and ATP5MC3) or (ATP5MC3 and NSF and ATP5MF and ATP5PB and ATP5PD and ATP5PF and ATP5ME and ATP5MG) or (NSF and ATP5MF and ATP5PB and ATP5PF and ATP5PD and ATP5ME and ATP5MC3 and ATP5MG) or (ATP5MG and NSF and ATP5PD and ATP5MF and ATP5PB and ATP5PF and ATP5MC3 and ATP5ME) or (ATP5MC3 and ATP5MG and NSF and ATP5PD and ATP5PF and ATP5MF and ATP5ME and ATP5PB) or (ATP5MG and NSF and ATP5PD and ATP5PB and ATP5PF and ATP5MF and ATP5MC1 and ATP5ME) or (NSF and ATP5MF and ATP5PB and ATP5PD and ATP5ME and ATP5MG and ATP5PF and ATP5MC3) or (ATP5MG and NSF and ATP5MC1 and ATP5PD and ATP5PB and ATP5PF and ATP5MF and ATP5ME) or (NSF and ATP5PB and ATP5PD and ATP5PF and ATP5ME and ATP5MG and ATP5MC2 and ATP5MF) or (NSF and ATP5PD and ATP5PF and ATP5MC1 and ATP5ME and ATP5PB and ATP5MG and ATP5MF) or (NSF and ATP5PD and ATP5ME and ATP5PB and ATP5MG and ATP5MC2 and ATP5MF and ATP5PF) or (ATP5MC2 and NSF and ATP5PB and ATP5PD and ATP5ME and ATP5MG and ATP5MF and ATP5PF) or (ATP5MC3 and ATP5MG and NSF and ATP5PD and ATP5MF and ATP5PF and ATP5ME and ATP5PB) or (ATP5MG and NSF and ATP5MC1 and ATP5PB and ATP5PF and ATP5MF and ATP5PD and ATP5ME) or (ATP5MG and NSF and ATP5MC1 and ATP5PD and ATP5MF and ATP5PB and ATP5PF and ATP5ME) or (ATP5MG and NSF and ATP5PD and ATP5PB and ATP5PF and ATP5MF and ATP5MC3 and ATP5ME) or (NSF and ATP5PB and ATP5PD and ATP5ME and ATP5MG and ATP5MC2 and ATP5PF and ATP5MF) or (ATP5MG and NSF and ATP5PD and ATP5MF and ATP5MC2 and ATP5PF and ATP5ME and ATP5PB) or (NSF and ATP5MF and ATP5PB and ATP5PD and ATP5ME and ATP5MC3 and ATP5MG and ATP5PF) or (NSF and ATP5MF and ATP5PD and ATP5ME and ATP5MC3 and ATP5PB and ATP5MG and ATP5PF) or (NSF and ATP5MF and ATP5PF and ATP5PD and ATP5ME and ATP5PB and ATP5MG and ATP5MC3) or (ATP5MG and NSF and ATP5PD and ATP5PB and ATP5PF and ATP5MF and ATP5MC2 and ATP5ME) or (ATP5MC3 and NSF and ATP5PD and ATP5ME and ATP5PB and ATP5MG and ATP5MF and ATP5PF) or (ATP5MG and ATP5MC2 and NSF and ATP5PD and ATP5MF and ATP5PB and ATP5PF and ATP5ME) or (NSF and ATP5PB and ATP5PD and ATP5ME and ATP5MC3 and ATP5MG and ATP5MF and ATP5PF) or (ATP5MG and NSF and ATP5PD and ATP5MF and ATP5MC2 and ATP5PB and ATP5PF and ATP5ME) or (ATP5MC3 and ATP5MG and NSF and ATP5PD and ATP5PB and ATP5PF and ATP5MF and ATP5ME) or (ATP5MC3 and ATP5MG and NSF and ATP5PD and ATP5PF and ATP5MF and ATP5ME and ATP5PB) or (ATP5MG and NSF and ATP5PD and ATP5PB and ATP5MF and ATP5PF and ATP5MC1 and ATP5ME) or (NSF and ATP5PB and ATP5PD and ATP5PF and ATP5MC1 and ATP5ME and ATP5MG and ATP5MF) or (ATP5MC2 and NSF and ATP5PD and ATP5ME and ATP5PB and ATP5MG and ATP5MF and ATP5PF) or (ATP5MC2 and NSF and ATP5MF and ATP5PB and ATP5PD and ATP5ME and ATP5MG and ATP5PF) or (ATP5MG and NSF and ATP5PD and ATP5PB and ATP5MF and ATP5MC1 and ATP5PF and ATP5ME) or (ATP5MG and NSF and ATP5MC1 and ATP5MF and ATP5PB and ATP5PF and ATP5PD and ATP5ME) or (ATP5MC3 and ATP5MG and NSF and ATP5PD and ATP5PF and ATP5MF and ATP5PB and ATP5ME) or (NSF and ATP5PB and ATP5PD and ATP5ME and ATP5MG and ATP5MC2 and ATP5MF and ATP5PF) or (ATP5MC3 and ATP5MG and NSF and ATP5PD and ATP5PB and ATP5PF and ATP5MF and ATP5ME) or (ATP5MG and NSF and ATP5PD and ATP5MF and ATP5PF and ATP5ME and ATP5MC3 and ATP5PB) or (NSF and ATP5PB and ATP5PF and ATP5PD and ATP5MC1 and ATP5ME and ATP5MG and ATP5MF) or (ATP5MG and NSF and ATP5MC1 and ATP5PD and ATP5MF and ATP5PF and ATP5ME and ATP5PB) or (ATP5MG and NSF and ATP5PD and ATP5MF and ATP5PB and ATP5PF and ATP5MC1 and ATP5ME) or (NSF and ATP5MF and ATP5PB and ATP5PD and ATP5MC1 and ATP5ME and ATP5MG and ATP5PF) or (ATP5MG and ATP5MC2 and NSF and ATP5PD and ATP5PB and ATP5MF and ATP5PF and ATP5ME)).
- ubiquinone-10 + FADH2 -> Ubiquinol-10 + FAD in the mitochondrion. complex II reaction for respiratory chain, no gene assigned.
- NADH [mitochondrion] + 5 H+ [mitochondrion] + ubiquinone-10 [mitochondrion] -> 4 H+ [cytosol] + NAD+ [mitochondrion] + Ubiquinol-10 [mitochondrion]. NADH dehydrogenase, mitochondrial, encoded by (NDUFB9 and NDUFS2 and NDUFS1 and NDUFA12 and NDUFA6 and NDUFB3 and NDUFB4 and NDUFS6 and NDUFA3 and NDUFC2 and NDUFA1 and NDUFS7 and NDUFS8 and NDUFC1 and NDUFV3 and NDUFA10 and NDUFS5 and NDUFB10 and MT-ND3 and NDUFS3 and TUSC3 and MT-ND6 and MT-ND4L and NDUFB6 and NDUFB1 and NDUFA7 and NDUFV1 and NDUFA5 and MT-ND4 and COXFA4 and NDUFA13 and NDUFB8 and NDUFA9 and NDUFB5 and NDUFA11 and NDUFS4 and NDUFB7 and MT-ND2 and NDUFA2 and NDUFA8 and NDUFB2 and NDUFAB1 and MT-ND1 and MT-ND5 and NDUFV2) or (NDUFB9 and NDUFS2 and NDUFS1 and NDUFA6 and NDUFA12 and NDUFB3 and NDUFB4 and NDUFS6 and NDUFC2 and NDUFA3 and NDUFA1 and NDUFS7 and NDUFS8 and NDUFB6 and NDUFC1 and NDUFA10 and NDUFS5 and NDUFB10 and MT-ND3 and TUSC3 and NDUFS3 and MT-ND6 and MT-ND4L and NDUFB1 and NDUFA7 and NDUFV1 and NDUFA5 and MT-ND4 and COXFA4 and NDUFA13 and NDUFB8 and NDUFA9 and NDUFA11 and NDUFB5 and NDUFS4 and NDUFB7 and MT-ND2 and NDUFA2 and NDUFA8 and NDUFB2 and MT-ND1 and NDUFV3 and NDUFAB1 and NDUFV2 and MT-ND5) or (NDUFB9 and NDUFS2 and NDUFS1 and NDUFA6 and NDUFA12 and NDUFB3 and NDUFB4 and NDUFS6 and NDUFC2 and NDUFA3 and NDUFA1 and NDUFS7 and NDUFS8 and TUSC3 and NDUFC1 and NDUFA10 and NDUFS5 and MT-ND3 and NDUFB10 and NDUFS3 and MT-ND6 and NDUFB6 and MT-ND4L and NDUFB1 and NDUFA7 and NDUFV1 and NDUFA5 and MT-ND4 and COXFA4 and NDUFA13 and NDUFB8 and NDUFA9 and NDUFB5 and NDUFA11 and NDUFS4 and NDUFB7 and MT-ND2 and NDUFA2 and NDUFA8 and NDUFB2 and MT-ND1 and NDUFV3 and NDUFAB1 and MT-ND5 and NDUFV2) or (NDUFB9 and NDUFS2 and NDUFS1 and NDUFA12 and NDUFA6 and NDUFB3 and NDUFB4 and NDUFS6 and NDUFA3 and NDUFC2 and NDUFS7 and NDUFA1 and NDUFS8 and NDUFB6 and NDUFC1 and NDUFV3 and NDUFA10 and NDUFS5 and MT-ND3 and NDUFB10 and NDUFS3 and TUSC3 and MT-ND6 and MT-ND4L and NDUFB1 and NDUFA7 and NDUFV1 and NDUFA5 and MT-ND4 and COXFA4 and NDUFA13 and NDUFB8 and NDUFA9 and NDUFA11 and NDUFB5 and NDUFS4 and NDUFB7 and MT-ND2 and NDUFA2 and NDUFA8 and NDUFB2 and MT-ND1 and NDUFAB1 and NDUFV2 and MT-ND5) or (NDUFB9 and NDUFS2 and NDUFS1 and NDUFA12 and NDUFA6 and NDUFB3 and NDUFB4 and NDUFS6 and NDUFA3 and NDUFC2 and NDUFA1 and NDUFS7 and NDUFS8 and TUSC3 and NDUFC1 and NDUFV3 and NDUFA10 and NDUFS5 and NDUFB10 and MT-ND3 and NDUFS3 and MT-ND6 and NDUFB6 and MT-ND4L and NDUFB1 and NDUFA7 and NDUFA5 and NDUFV1 and MT-ND4 and COXFA4 and NDUFA13 and NDUFB8 and NDUFA9 and NDUFA11 and NDUFB5 and NDUFS4 and MT-ND2 and NDUFB7 and NDUFA2 and NDUFA8 and NDUFB2 and NDUFAB1 and MT-ND1 and MT-ND5 and NDUFV2) or (NDUFB9 and NDUFS2 and NDUFS1 and NDUFA12 and NDUFA6 and NDUFB3 and NDUFB4 and NDUFS6 and NDUFC2 and NDUFA3 and NDUFS7 and NDUFA1 and NDUFS8 and TUSC3 and NDUFB6 and NDUFC1 and NDUFA10 and NDUFS5 and NDUFB10 and MT-ND3 and NDUFS3 and MT-ND6 and MT-ND4L and NDUFB1 and NDUFA7 and NDUFA5 and NDUFV1 and MT-ND4 and COXFA4 and NDUFA13 and NDUFB8 and NDUFA9 and NDUFB5 and NDUFA11 and NDUFS4 and MT-ND2 and NDUFB7 and NDUFA2 and NDUFA8 and NDUFB2 and MT-ND1 and NDUFAB1 and NDUFV3 and MT-ND5 and NDUFV2) or (NDUFB9 and NDUFS2 and NDUFS1 and NDUFA6 and NDUFA12 and NDUFB3 and NDUFB4 and NDUFS6 and NDUFC2 and NDUFA3 and NDUFS7 and NDUFA1 and NDUFS8 and NDUFC1 and NDUFA10 and NDUFS5 and MT-ND3 and NDUFB10 and NDUFS3 and TUSC3 and MT-ND6 and NDUFB6 and MT-ND4L and NDUFB1 and NDUFA7 and NDUFV1 and NDUFA5 and MT-ND4 and COXFA4 and NDUFA13 and NDUFB8 and NDUFA9 and NDUFB5 and NDUFA11 and NDUFS4 and NDUFB7 and MT-ND2 and NDUFA2 and NDUFA8 and NDUFB2 and NDUFAB1 and MT-ND1 and NDUFV3 and MT-ND5 and NDUFV2) or (NDUFB9 and NDUFS2 and NDUFS1 and NDUFA6 and NDUFA12 and NDUFB3 and NDUFB4 and NDUFS6 and NDUFC2 and NDUFA3 and NDUFS7 and NDUFA1 and NDUFS8 and TUSC3 and NDUFB6 and NDUFC1 and NDUFV3 and NDUFA10 and NDUFS5 and MT-ND3 and NDUFB10 and NDUFS3 and MT-ND6 and MT-ND4L and NDUFB1 and NDUFA7 and NDUFA5 and NDUFV1 and MT-ND4 and COXFA4 and NDUFA13 and NDUFB8 and NDUFA9 and NDUFB5 and NDUFA11 and NDUFS4 and NDUFB7 and MT-ND2 and NDUFA2 and NDUFA8 and NDUFB2 and NDUFAB1 and MT-ND1 and MT-ND5 and NDUFV2).
- H2O + Diphosphate -> H+ + 2 phosphate in the mitochondrion. inorganic diphosphatase (EC 3.6.1.1), encoded by PPA2 or PPA2 or PPA2 or PPA2.
- H+ + NADPH + Oxidized thioredoxin -> NADP+ + Reduced thioredoxin in the cytosol. thioredoxin reductase (NADPH) (EC 1.6.4.5, 1.8.1.9), encoded by TXNRD1 or TXNRD1 or TXNRD1 or TXNRD1.
- ubiquinone-10 [mitochondrion] + Glycerol 3-phosphate [cytosol] <-> Ubiquinol-10 [mitochondrion] + Dihydroxyacetone phosphate [cytosol]. Sn-Glycerol-3-Phosphate: (Acceptor) 2-Oxidoreductase, encoded by CFAP410 or MARK1 or PFKL or PFKM or PFKP.